1263027.0 (lanl/friendlyNets): genome-scale metabolic model of Firmicutes bacterium CAG:534
File 1263027.0.xml in the GitHub repository lanl/friendlyNets.

The model has 942 reactions, 929 metabolites and 596 genes. Metabolites by compartment: cytosol 838, extracellular space 91.
The model file names no subsystems; reactions are grouped by the subsystem or pathway that their identifiers have in BiGG, VMH, KEGG or MetaCyc, so a group may be only a fragment of its pathway.

Subsystems (reactions, genes):
- Reactions with no subsystem: 218, 162
- Transport: 101, 94
- Exchange and demand reactions: 94, 0
- Pyrimidine metabolism: 53, 31
- Purine metabolism: 50, 33
- Porphyrin and chlorophyll metabolism: 32, 18
- Phenylalanine, tyrosine and tryptophan biosynthesis: 18, 18
- Glycine, serine and threonine metabolism: 16, 15
- Amino sugar and nucleotide sugar metabolism: 15, 18
- Arginine and proline metabolism: 14, 14
- Terpenoid backbone biosynthesis: 14, 7
- Cysteine and methionine metabolism: 12, 16
- Glycolysis / Gluconeogenesis: 12, 16
- Pentose and glucuronate interconversions: 12, 9
- Nicotinate and nicotinamide metabolism: 12, 9
- Lysine biosynthesis: 12, 6
- Galactose metabolism: 12, 14
- Ubiquinone and other terpenoid-quinone biosynthesis: 11, 7
- Folate biosynthesis: 10, 6
- Starch and sucrose metabolism: 10, 15
- Histidine metabolism: 10, 10
- Alanine, aspartate and glutamate metabolism: 10, 22
- Valine, leucine and isoleucine biosynthesis: 10, 10
- Fatty acid biosynthesis: 10, 4
- Pantothenate and CoA biosynthesis: 9, 7
- One carbon pool by folate: 9, 8
- Pentose phosphate pathway: 9, 10
- biotin biosynthesis I: 9, 1
- Vitamin B6 metabolism: 8, 5
- Peptidoglycan biosynthesis: 7, 6
- Citrate cycle (TCA cycle): 7, 6
- Fatty acid elongation: 6, 2
- Propanoate metabolism: 6, 8
- Fructose and mannose metabolism: 5, 6
- Streptomycin biosynthesis: 5, 7
- Valine, leucine and isoleucine degradation: 5, 4
- Glycerophospholipid metabolism: 5, 6
- Pyruvate metabolism: 5, 7
- Lipopolysaccharide biosynthesis: 4, 4
- superpathway of chorismate metabolism: 4, 1
- Biotin metabolism: 4, 0
- Glyoxylate and dicarboxylate metabolism: 3, 6
- Methane metabolism: 3, 4
- Phenylalanine metabolism: 3, 10
- D-Alanine metabolism: 3, 3
- D-Glutamine and D-glutamate metabolism: 3, 3
- ubiquinol-8 biosynthesis (eukaryotic): 3, 0
- glycine biosynthesis II: 3, 0
- Lysine degradation: 2, 1
- Taurine and hypotaurine metabolism: 2, 4
- Riboflavin metabolism: 2, 1
- Carbon fixation in photosynthetic organisms: 2, 3
- Thiamine metabolism: 2, 2
- Sulfur metabolism: 2, 1
- Glycerolipid metabolism: 2, 2
- enterobacterial common antigen biosynthesis: 2, 1
- Nitrogen metabolism: 2, 0
- L-methionine biosynthesis I: 2, 0
- Benzoate degradation: 1, 1
- D-arabinose degradation II: 1, 2
- Fatty Acid Degradation: 1, 2
- poly(ribitol phosphate) wall teichoic acid biosynthesis I (B. subtilis): 1, 1
- L-lysine biosynthesis I: 1, 1
- superpathway of phospholipid biosynthesis I (bacteria): 1, 1
- superoxide radicals degradation: 1, 1
- rubber biosynthesis: 1, 1
- glycerol degradation V: 1, 2
- Glutathione metabolism: 1, 2
- ATP biosynthesis: 1, 7
- superpathway of methylglyoxal degradation: 1, 1
- Butanoate metabolism: 1, 1
- Aminobenzoate degradation: 1, 1
- 9-decynoate biosynthesis: 1, 1
- sedoheptulose bisphosphate bypass: 1, 2
- S-methyl-5'-thioadenosine degradation III: 1, 2
- methylerythritol phosphate pathway I: 1, 1
- glycogen degradation I: 1, 2
- Tryptophan metabolism: 1, 0
- L-lysine degradation VII: 1, 0
- trehalose biosynthesis I: 1, 0
- pyridoxal 5'-phosphate biosynthesis II: 1, 0
- Tyrosine metabolism: 1, 0
- mixed acid fermentation: 1, 0
- L-cysteine degradation II: 1, 0

Biomass reaction biomass: 0.00719528 Siroheme + 0.00719528 Mn2+ + 0.0251172 Phosphatidylglycerol dioctadecanoyl + 0.00309563 Stearoyllipoteichoic acid (n=24), linked, unsubstituted + 0.00309563 Stearoyllipoteichoic acid (n=24), linked, glucose substituted + 0.0251172 phosphatidylethanolamine dioctadecanoyl + 0.00719528 Heme + 0.0251172 Stearoylcardiolipin (B. subtilis) + 0.00309563 Stearoyllipoteichoic acid (n=24), linked, N-acetyl-D-glucosamine + 0.00309563 Peptidoglycan polymer (n subunits) + 0.00309563 tcam + 0.00719528 Ca2+ + 0.00719528 GSH + 0.00719528 Zn2+ + 0.00309563 Stearoyllipoteichoic acid (n=24), linked, D-alanine substituted + 0.00719528 Cl- + 0.00719528 2-Demethylmenaquinone 8 + 0.0116907 dGTP + 0.00719528 S-Adenosyl-L-methionine + 0.409331 Glycine + 0.176189 L-Phenylalanine + RNA transcription + Protein biosynthesis + 0.161028 L-Proline + 0.00719528 Calomide + 0.00719528 Tetrahydrofolate + 0.00719528 FAD + 0.0544956 L-Tryptophan + 0.0151845 TTP + 0.0424026 GTP + 0.00309563 glycerol teichoic acid (n=45), linked, unsubstituted + 0.11104 L-Tyrosine + 0.186842 L-Threonine + 0.267561 L-Alanine + 0.00719528 Sulfate + 0.0261242 CTP + 0.261005 L-Glutamine + 41.2914 ATP + 0.00719528 NADP + 0.056954 L-Cysteine + 0.00719528 Fe2+ + 0.00719528 BIOT + 0.193398 L-Arginine + 0.00719528 Putrescine + 0.34746 L-Leucine + 0.00719528 UDP-N-acetylglucosamine + 0.00719528 CoA + 0.00719528 ACP + 0.00719528 Spermidine + 0.148326 L-Aspartate + 0.00719528 TPP + 0.00309563 glycerol teichoic acid (n=45), linked, D-ala substituted + 0.00719528 Mg + 0.00309563 Bactoprenyl diphosphate + 0.00719528 NAD + DNA replication + 0.261005 L-Glutamate + 0.0151845 dATP + 0.00719528 FMN + 0.00719528 K+ + 0.216753 L-Serine + 0.00719528 Menaquinone 8 + 0.307716 L-Valine + 0.148326 L-Asparagine + 41.257 H+ + 0.0819482 L-Histidine + 0.113498 L-Methionine + 0.0116907 dCTP + 0.00719528 Riboflavin + 0.270429 L-Isoleucine + 0.0282247 UTP + 0.00719528 5-Methyltetrahydrofolate + 0.00719528 fe3 + 0.323695 L-Lysine + 0.00719528 10-Formyltetrahydrofolate + 0.00309563 glycerol teichoic acid (n=45), linked, glucose substituted + 0.00719528 Ubiquinone-8 + 0.00719528 Co2+ + 0.00719528 Cu2+ + 0.00719528 Pyridoxal phosphate => 0.00719528 apo-ACP + Biomass + 0.00719528 Cobinamide + 41.2498 Phosphate + 0.00719528 Dimethylbenzimidazole + 41.257 ADP + 0.0123825 Peptidoglycan polymer (n-1 subunits) + 45.354 H2O + 0.184897 PPi